One subsystem of EMBL GEMs Prevotella salivae DSM 15606, a genome-scale metabolic model of Prevotella salivae DSM 15606: 11 reactions and 7 genes.
The model file names no subsystems; reactions are grouped by the subsystem or pathway that their identifiers have in BiGG, VMH, KEGG or MetaCyc, so a group may be only a fragment of its pathway.

1. Glucose 6-phosphate dehydrogenase, EC 1.1.1.49
   D-Glucose 6-phosphate + NADP+ <=> 6-phospho-D-glucono-1,5-lactone + H+ + NADPH  (cytosol)

2. 6-phosphogluconolactonase, EC 3.1.1.31
   6-phospho-D-glucono-1,5-lactone + H2O => 6-Phospho-D-gluconate + H+  (cytosol)
   Genes: WP_007133339.1

3. 6-phosphogluconate dehydratase, EC 4.2.1.12
   6-Phospho-D-gluconate => 2-Dehydro-3-deoxy-D-gluconate 6-phosphate + H2O  (cytosol)

4. 2-dehydro-3-deoxy-phosphogluconate aldolase, EC 4.1.2.55
   2-Dehydro-3-deoxy-D-gluconate 6-phosphate => Glyceraldehyde 3-phosphate + Pyruvate  (cytosol)
   Genes: WP_007133647.1

5. Transketolase, EC 2.2.1.1
   Alpha-D-Ribose 5-phosphate + D-Xylulose 5-phosphate <=> Glyceraldehyde 3-phosphate + Sedoheptulose 7-phosphate  (cytosol)
   Genes: WP_007133480.1

6. Transketolase, EC 2.2.1.1
   D-Erythrose 4-phosphate + D-Xylulose 5-phosphate <=> D-Fructose 6-phosphate + Glyceraldehyde 3-phosphate  (cytosol)
   Genes: WP_007133480.1

7. Phosphofructokinase (s7p), EC 2.7.1.11
   ATP + Sedoheptulose 7-phosphate => ADP + H+ + Sedoheptulose 1,7-bisphosphate  (cytosol)
   Genes: WP_007133521.1

8. Sedoheptulose 1,7-bisphosphate D-glyceraldehyde-3-phosphate-lyase, EC 4.1.2.13
   Sedoheptulose 1,7-bisphosphate <=> Dihydroxyacetone phosphate + D-Erythrose 4-phosphate  (cytosol)

9. Glucose 6 phosphate isomerase, EC 5.3.1.9
   D-Glucose 6-phosphate <=> Beta D glucose 6 phosphate  (cytosol)
   Genes: WP_007135480.1

10. Ribose-5-phosphate isomerase, EC 5.3.1.6
   Alpha-D-Ribose 5-phosphate <=> D-Ribulose 5-phosphate  (cytosol)
   Genes: WP_007133479.1

11. Ribulose 5-phosphate 3-epimerase, EC 5.1.3.1
   D-Ribulose 5-phosphate <=> D-Xylulose 5-phosphate  (cytosol)
   Genes: WP_007134073.1

Subsystem: Pentose phosphate pathway